Clostridium ljungdahlii DSM 13528_GCF_000143685.1.seed (wupeng1998/PEAR): D-Glutamine and D-glutamate metabolism
Organism: Clostridium ljungdahlii DSM 13528
3 reactions and 3 genes.
The model file names no subsystems; reactions are grouped by the subsystem or pathway that their identifiers have in BiGG, VMH, KEGG or MetaCyc, so a group may be only a fragment of its pathway.

reaction | equation | compartment | EC | gene rule | PMID
rxn02286_c0: UDP-N-acetylmuramate:L-alanine ligase (ADP-forming) | ATP + L-Alanine + UDP-MurNAc → ADP + Phosphate + H+ + UDP-N-acetylmuramoyl-L-alanine | cytosol | 6.3.2.8 | WP_013240753.1 | -
rxn02008_c0: UDP-N-acetylmuramoyl-L-alanine:D-glutamate ligase(ADP-forming) | ATP + D-Glutamate + UDP-N-acetylmuramoyl-L-alanine → ADP + Phosphate + H+ + UDP-N-acetylmuramoyl-L-alanyl-D-glutamate | cytosol | 6.3.2.9 | WP_013240723.1 | -
rxn00193_c0: glutamate racemase | L-Glutamate ⇌ D-Glutamate | cytosol | 5.1.1.3 | WP_013240765.1 | -